One subsystem of NT5048 (franciscozorrilla/melanie_screen_GEMs), a genome-scale metabolic model of an organism or community that the file does not name: 81 reactions and 73 genes.
The model file names no subsystems; reactions are grouped by the subsystem or pathway that their identifiers have in BiGG, VMH, KEGG or MetaCyc, so a group may be only a fragment of its pathway.

1. Alcohol dehydrogenase (methanol), EC 1.1.1.244
   Methanol + NAD+ ⇌ Formaldehyde + H+ + NADH  (cytosol)
   Genes: NZ_CP070062_1_3010

2. Alcohol dehydrogenase (glycerol), EC 1.1.1.72
   D-Glyceraldehyde + H+ + NADH ⇌ Glycerol + NAD+  (cytosol)
   Genes: NZ_CP070062_1_1007

3. Glycerol dehydrogenase, EC 1.1.1.6
   Glycerol + NAD+ → Dihydroxyacetone + H+ + NADH  (cytosol)
   Genes: NZ_CP070062_1_1510

4. Dihydroxyacetone phosphotransferase, EC 2.7.1.121
   Dihydroxyacetone + Phosphoenolpyruvate → Dihydroxyacetone phosphate + Pyruvate  (cytosol)
   Genes: NZ_CP070062_1_3049 or (NZ_CP070062_1_3049 and NZ_CP070062_1_900)

5. Glycerol-3-phosphate dehydrogenase (NADP), EC 1.1.1.94
   Glycerol 3-phosphate + NADP+ ⇌ Dihydroxyacetone phosphate + H+ + NADPH  (cytosol)
   Genes: NZ_CP070062_1_730

6. Tagatose-bisphosphate aldolase, EC 4.1.2.40
   D-Tagatose 1,6-biphosphate ⇌ Dihydroxyacetone phosphate + Glyceraldehyde 3-phosphate  (cytosol)

7. Methylisocitrate lyase, EC 4.1.3.30
   Methylisocitrate ⇌ Pyruvate + Succinate  (cytosol)

8. Glycerol kinase, EC 2.7.1.30
   ATP + Glycerol → ADP + Glycerol 3-phosphate + H+  (cytosol)
   Genes: NZ_CP070062_1_1564

9. Glycerol-3-phosphatase, EC 3.1.3.21
   Glycerol 3-phosphate + H2O → Glycerol + Phosphate  (cytosol)
   Genes: NZ_CP070062_1_2506

10. Alcohol dehydrogenase (butanol), EC 1.1.1, 1.1.1.-
   NAD+ + Butanol ⇌ Butanal + H+ + NADH  (cytosol)
   Genes: NZ_CP070062_1_3010

11. N-acetyl-D-mannosamine kinase, EC 2.7.1.60
   N-Acetyl-D-mannosamine + ATP → N-Acetyl-D-mannosamine 6-phosphate + ADP + H+  (cytosol)
   Genes: NZ_CP070062_1_963

12. N-acetylmannosamine 6-phosphate epimerase, EC 5.1.3.9
   N-Acetyl-D-mannosamine 6-phosphate ⇌ N-Acetyl-D-glucosamine 6-phosphate  (cytosol)

13. N-acetylglucosamine-6-phosphate deacetylase, EC 3.5.1.25
   N-Acetyl-D-glucosamine 6-phosphate + H2O → Acetate + D-Glucosamine 6-phosphate  (cytosol)
   Genes: NZ_CP070062_1_328 or NZ_CP070062_1_955

14. Glucosamine-6-phosphate deaminase, EC 3.5.99.6
   D-Glucosamine 6-phosphate + H2O → D-Fructose 6-phosphate + Ammonium  (cytosol)
   Genes: NZ_CP070062_1_329

15. D-fructose 6-phosphate phosphatase
   D-Fructose 6-phosphate + H2O → D-Fructose + Phosphate  (cytosol)
   Genes: NZ_CP070062_1_2506

16. Hexokinase (D-fructose:ATP), EC 2.7.1.4
   ATP + D-Fructose → ADP + D-Fructose 6-phosphate + H+  (cytosol)
   Genes: NZ_CP070062_1_1020 or NZ_CP070062_1_2653 or NZ_CP070062_1_3090

17. Mannose-6-phosphate isomerase, EC 5.3.1.8
   D-Mannose 6-phosphate ⇌ D-Fructose 6-phosphate  (cytosol)
   Genes: NZ_CP070062_1_15

18. L-fucose isomerase, EC 5.3.1.3
   D Arabinose ⇌ D-Ribulose  (cytosol)
   Genes: NZ_CP070062_1_428

19. L-arabinose isomerase, EC 5.3.1.4
   L-Arabinose ⇌ L-Ribulose  (cytosol)
   Genes: NZ_CP070062_1_2485

20. L-ribulokinase (L-ribulose), EC 2.7.1.16
   ATP + L-Ribulose → ADP + H+ + L-Ribulose 5-phosphate  (cytosol)
   Genes: NZ_CP070062_1_2483

21. L-ribulose-phosphate 4-epimerase, EC 5.1.3.4
   L-Ribulose 5-phosphate ⇌ D-Xylulose 5-phosphate  (cytosol)
   Genes: NZ_CP070062_1_2484

22. 3,5-cyclic-nucleotide phosphodiesterase
   H2O + Cyclic diguanosine monophosphate → H+ + 5-Phosphoguanylyl(3->5)guanosine  (cytosol)
   Genes: NZ_CP070062_1_1146 or NZ_CP070062_1_1164 or NZ_CP070062_1_1610 or NZ_CP070062_1_1772 or NZ_CP070062_1_2160 or NZ_CP070062_1_2279 or NZ_CP070062_1_2330

23. Cytidine hydrolase, EC 3.2.2.8
   Cytidine + H2O → Cytosine + D-Ribose  (cytosol)
   Genes: NZ_CP070062_1_2946

24. Ribokinase, EC 2.7.1.15
   ATP + D-Ribose → ADP + H+ + Alpha-D-Ribose 5-phosphate  (cytosol)
   Genes: NZ_CP070062_1_1520

25. Phosphopentomutase, EC 5.4.2, 5.4.2.2, 5.4.2.7
   Alpha-D-Ribose 1-phosphate ⇌ Alpha-D-Ribose 5-phosphate  (cytosol)
   Genes: NZ_CP070062_1_1066

26. Ribose 5-phosphate phosphatase
   H2O + Alpha-D-Ribose 5-phosphate → Phosphate + D-Ribose  (cytosol)
   Genes: NZ_CP070062_1_2506

27. Deoxyribokinase, EC 2.7.1.15
   ATP + Deoxyribose → 2-Deoxy-D-ribose 5-phosphate + ADP + H+  (cytosol)

28. Deoxyribose-phosphate aldolase, EC 4.1.2.4
   2-Deoxy-D-ribose 5-phosphate → Acetaldehyde + Glyceraldehyde 3-phosphate  (cytosol)

29. Aldehyde dehydrogenase (acetaldehyde, NAD), EC 1.2.1.5
   Acetaldehyde + H2O + NAD+ → Acetate + 2 H+ + NADH  (cytosol)
   Genes: NZ_CP070062_1_652

30. Phosphopentomutase 2 (deoxyribose), EC 5.4.2.7
   2-Deoxy-D-ribose 1-phosphate ⇌ 2-Deoxy-D-ribose 5-phosphate  (cytosol)
   Genes: NZ_CP070062_1_1066

31. Beta-fructofuranosidase, EC 3.2.1.26
   H2O + Sucrose 6-phosphate → D-Fructose + D-Glucose 6-phosphate  (cytosol)
   Genes: NZ_CP070062_1_1887 or NZ_CP070062_1_2652 or NZ_CP070062_1_2895

32. Fructoselysine phosphate deglycase
   Fructoselysine Phosphate + H2O ⇌ D-Glucose 6-phosphate + L-Lysine  (cytosol)
   Genes: NZ_CP070062_1_2696

33. Phosphoglucomutase, EC 5.4.2.5
   D-Glucose 1-phosphate ⇌ D-Glucose 6-phosphate  (cytosol)
   Genes: NZ_CP070062_1_103 or NZ_CP070062_1_1131 or NZ_CP070062_1_1706

34. Fructose-1-phosphate kinase, EC 2.7.1.56
   ATP + D-Fructose 1-phosphate → ADP + D-Fructose 1,6-bisphosphate + H+  (cytosol)
   Genes: NZ_CP070062_1_3046

35. Fructoselysine Kinase
   ATP + Fructoselysine → ADP + Fructoselysine Phosphate + H+  (cytosol)
   Genes: NZ_CP070062_1_2697

36. A-galactosidase (melibiose), EC 3.2.1.22
   H2O + Melibiose → D-Galactose + D-Glucose  (cytosol)
   Genes: NZ_CP070062_1_1595 or NZ_CP070062_1_1907 or NZ_CP070062_1_2033 or NZ_CP070062_1_2310

37. Galactokinase, EC 2.7.1.6
   ATP + D-Galactose ⇌ ADP + Alpha-D-Galactose 1-phosphate + H+  (cytosol)
   Genes: NZ_CP070062_1_179

38. Galactitol-1-phosphate dehydrogenase, EC 1.1.1.251, 1.1.1.
   Galactitol 1-phosphate + NAD+ ⇌ H+ + NADH + D-Tagatose 6-phosphate  (cytosol)
   Genes: NZ_CP070062_1_3087

39. Phosphofructokinase, EC 2.7.1.56
   ATP + D-Tagatose 6-phosphate → ADP + H+ + D-Tagatose 1,6-biphosphate  (cytosol)
   Genes: NZ_CP070062_1_1710

40. Glucuronate isomerase (D-glucuronate), EC 5.3.1.12
   D-Glucuronate ⇌ D-Fructuronate  (cytosol)

41. Mannonate oxidoreductase, EC 1.1.1.57
   D-Mannonate + NAD+ ⇌ D-Fructuronate + H+ + NADH  (cytosol)
   Genes: NZ_CP070062_1_1019

42. 3-hydroxyadipyl-CoA dehydrogenase (NAD+), EC 1.1.1.35
   (3S)-3-Hydroxyadipyl-CoA + NAD+ ⇌ H+ + NADH + 3-Oxoadipyl-CoA  (cytosol)

43. Ketoinositol reductase
   Myo-Inositol + NADP+ ⇌ H+ + NADPH + 2-Inosose  (cytosol)
   Genes: NZ_CP070062_1_396

44. B-galactosidase, EC 3.2.1.23
   H2O + Lactose → D-Galactose + D-Glucose  (cytosol)
   Genes: NZ_CP070062_1_2490 or NZ_CP070062_1_2701

45. Lacaldehyde reductase (S-propane-1,2-diol forming), EC 1.1.1.77
   H+ + L-Lactaldehyde + NADH ⇌ (S)-Propane-1,2-diol + NAD+  (cytosol)
   Genes: NZ_CP070062_1_3010 or NZ_CP070062_1_652 or NZ_CP070062_1_929

46. Methylmalonyl-CoA decarboxylase, EC 4.1.1.9
   H+ + (S)-Methylmalonyl-CoA → CO2 + Propanoyl-CoA  (cytosol)

47. 2-methylcitrate synthase, EC 2.3.3.5
   H2O + Oxaloacetate + Propanoyl-CoA → 2-Methylcitrate + CoA + H+  (cytosol)
   Genes: NZ_CP070062_1_1256

48. Pyruvate synthase
   2-Oxobutanoate + CoA + Ferredoxin (oxidized form 4:2) ⇌ CO2 + H+ + Propanoyl-CoA + Ferredoxin (reduced form 4:2)  (cytosol)

49. 3-methyl-2-oxobutanoate dehydrogenase (ferredoxin)
   3-Methyl-2-oxobutanoate + CoA + Ferredoxin (oxidized form 4:2) ⇌ CO2 + H+ + Isobutyryl-CoA + Ferredoxin (reduced form 4:2)  (cytosol)

50. Phosphate acetyltransferase, EC 2.3.1.8
   Phosphate + Propanoyl-CoA → CoA + Propanoyl phosphate  (cytosol)
   Genes: NZ_CP070062_1_1099

51. Propionate kinase, EC 2.7.2.15
   ADP + Propanoyl phosphate ⇌ ATP + Propionate (n-C3:0)  (cytosol)
   Genes: NZ_CP070062_1_126

52. Acetate-CoA ligase (ADP-forming), EC 6.2.1.13
   ATP + CoA + Propionate (n-C3:0) → ADP + Phosphate + Propanoyl-CoA  (cytosol)

53. D-mannonate hydrolyase, EC 4.2.1.8
   D-Mannonate → 2-Dehydro-3-deoxy-D-gluconate + H2O  (cytosol)

54. 2-dehydro-3-deoxygluconokinase, EC 2.7.1.45
   2-Dehydro-3-deoxy-D-gluconate + ATP → 2-Dehydro-3-deoxy-D-gluconate 6-phosphate + ADP + H+  (cytosol)

55. Maltose trehalose isomerase, EC 5.4.99.16
   Trehalose ⇌ Maltose  (cytosol)
   Genes: NZ_CP070062_1_2684

56. Amylomaltase (maltotriose), EC 2.4.1.25
   Maltose + Maltotriose → D-Glucose + Maltotetraose  (cytosol)
   Genes: NZ_CP070062_1_748

57. Amylomaltase (maltotetraose), EC 2.4.1.25
   Maltose + Maltotetraose → D-Glucose + Maltopentaose  (cytosol)
   Genes: NZ_CP070062_1_748

58. Amylomaltase (maltopentaose), EC 2.4.1.25
   Maltose + Maltopentaose → D-Glucose + Maltohexaose  (cytosol)
   Genes: NZ_CP070062_1_748

59. Amylomaltase (maltohexaose), EC 2.4.1.25
   Maltose + Maltohexaose → D-Glucose + Maltoheptaose  (cytosol)
   Genes: NZ_CP070062_1_748

60. Maltodextrin glucosidase (maltoheptaose), EC 3.2.1.20
   H2O + Maltoheptaose → D-Glucose + Maltohexaose  (cytosol)
   Genes: NZ_CP070062_1_1595 or NZ_CP070062_1_1759 or NZ_CP070062_1_2310

61. Maltodextrin glucosidase (maltohexaose), EC 3.2.1.20
   H2O + Maltohexaose → D-Glucose + Maltopentaose  (cytosol)
   Genes: NZ_CP070062_1_1595 or NZ_CP070062_1_1759 or NZ_CP070062_1_2310

62. Maltodextrin glucosidase (maltopentaose), EC 3.2.1.74
   H2O + Maltopentaose → D-Glucose + Maltotetraose  (cytosol)
   Genes: NZ_CP070062_1_1595 or NZ_CP070062_1_1759 or NZ_CP070062_1_2310

63. Maltodextrin glucosidase (maltotetraose)
   H2O + Maltotetraose → D-Glucose + Maltotriose  (cytosol)
   Genes: NZ_CP070062_1_1595 or NZ_CP070062_1_1759 or NZ_CP070062_1_2310

64. Maltodextrin glucosidase (maltotriose), EC 3.2.1.20
   H2O + Maltotriose → D-Glucose + Maltose  (cytosol)
   Genes: NZ_CP070062_1_1595 or NZ_CP070062_1_1759 or NZ_CP070062_1_2310

65. Maltodextrin phosphorylase (maltopentaose), EC 2.4.1.1
   Maltopentaose + Phosphate ⇌ D-Glucose 1-phosphate + Maltotetraose  (cytosol)
   Genes: NZ_CP070062_1_746

66. Maltodextrin phosphorylase (maltohexaose), EC 2.4.1.1
   Maltohexaose + Phosphate ⇌ D-Glucose 1-phosphate + Maltopentaose  (cytosol)
   Genes: NZ_CP070062_1_746

67. Maltodextrin phosphorylase (maltoheptaose), EC 2.4.1.1
   Maltoheptaose + Phosphate ⇌ D-Glucose 1-phosphate + Maltohexaose  (cytosol)
   Genes: NZ_CP070062_1_746

68. 2-Oxobutanoate formate lyase, EC 2.3.1.54
   2-Oxobutanoate + CoA → Formate + Propanoyl-CoA  (cytosol)
   Genes: NZ_CP070062_1_2804 or NZ_CP070062_1_2805 or NZ_CP070062_1_923 or NZ_CP070062_1_924 or (NZ_CP070062_1_2804 and NZ_CP070062_1_2805) or (NZ_CP070062_1_923 and NZ_CP070062_1_924)

69. Phosphoglycolate phosphatase, EC 3.1.3.18
   2-Phosphoglycolate + H2O → Glycolate + Phosphate  (cytosol)
   Genes: NZ_CP070062_1_160 or NZ_CP070062_1_2833 or NZ_CP070062_1_2898

70. Phosphomannomutase, EC 5.4.2.8
   D-Mannose 1-phosphate ⇌ D-Mannose 6-phosphate  (cytosol)
   Genes: NZ_CP070062_1_2582

71. Mannose 6-phosphate phosphatase
   H2O + D-Mannose 6-phosphate → D-Mannose + Phosphate  (cytosol)
   Genes: NZ_CP070062_1_2506

72. Hexokinase (D-mannose:ATP), EC 2.7.1.7
   ATP + D-Mannose → ADP + H+ + D-Mannose 6-phosphate  (cytosol)
   Genes: NZ_CP070062_1_1020

73. Sucrose hydrolyzing enzyme, EC 3.2.1.48
   H2O + Sucrose → D-Fructose + D-Glucose  (cytosol)
   Genes: NZ_CP070062_1_1759 or NZ_CP070062_1_2652 or NZ_CP070062_1_2895

74. L(+)-tartrate dehydratase, EC 4.2.1.32
   L-tartrate → H2O + Oxaloacetate  (cytosol)
   Genes: NZ_CP070062_1_2424 and NZ_CP070062_1_2425

75. Trehalose-6-phosphate hydrolase, EC 3.2.1.93
   H2O + Alpha,alpha'-Trehalose 6-phosphate → D-Glucose 6-phosphate + D-Glucose  (cytosol)
   Genes: NZ_CP070062_1_1656 or NZ_CP070062_1_1759

76. UDPglucose 4-epimerase, EC 5.1.3.2
   UDPglucose ⇌ UDPgalactose  (cytosol)
   Genes: NZ_CP070062_1_1691 or NZ_CP070062_1_895

77. Uridine hydrolase, EC 3.2.2.3
   H2O + Uridine → D-Ribose + Uracil  (cytosol)
   Genes: NZ_CP070062_1_2946

78. Xylose isomerase, EC 5.3.1.5
   D-Xylose ⇌ D-Xylulose  (cytosol)

79. Xylulokinase, EC 2.7.1.17
   ATP + D-Xylulose → ADP + H+ + D-Xylulose 5-phosphate  (cytosol)
   Genes: NZ_CP070062_1_3041

80. L-xylulokinase, EC 2.7.1.53
   ATP + L-Xylulose → ADP + H+ + L-Xylulose 5-phosphate  (cytosol)

81. L-xylulose 5-phosphate 3-epimerase, EC 5.1.3.22
   L-Xylulose 5-phosphate → L-Ribulose 5-phosphate  (cytosol)
   Genes: NZ_CP070062_1_2484

Genes: NZ_CP070062_1_328, NZ_CP070062_1_955, NZ_CP070062_1_3010, NZ_CP070062_1_1007, NZ_CP070062_1_652, NZ_CP070062_1_748, NZ_CP070062_1_963, NZ_CP070062_1_428, NZ_CP070062_1_2485, NZ_CP070062_1_1146, NZ_CP070062_1_1164, NZ_CP070062_1_1610, NZ_CP070062_1_1772, NZ_CP070062_1_2160, NZ_CP070062_1_2279, NZ_CP070062_1_2330, NZ_CP070062_1_2946, NZ_CP070062_1_3049, NZ_CP070062_1_900, NZ_CP070062_1_2506, NZ_CP070062_1_1887, NZ_CP070062_1_2652, NZ_CP070062_1_2895, NZ_CP070062_1_3046, NZ_CP070062_1_2696, NZ_CP070062_1_2697, NZ_CP070062_1_730, NZ_CP070062_1_329, NZ_CP070062_1_179, NZ_CP070062_1_1595, NZ_CP070062_1_1907, NZ_CP070062_1_2033, NZ_CP070062_1_2310, NZ_CP070062_1_3087, NZ_CP070062_1_1510, NZ_CP070062_1_1564, NZ_CP070062_1_1020, NZ_CP070062_1_2653, NZ_CP070062_1_3090, NZ_CP070062_1_396, NZ_CP070062_1_2490, NZ_CP070062_1_2701, NZ_CP070062_1_929, NZ_CP070062_1_15, NZ_CP070062_1_1019, NZ_CP070062_1_1256, NZ_CP070062_1_1759, NZ_CP070062_1_746, NZ_CP070062_1_2684, NZ_CP070062_1_2804, NZ_CP070062_1_2805, NZ_CP070062_1_923, NZ_CP070062_1_924, NZ_CP070062_1_1710, NZ_CP070062_1_160, NZ_CP070062_1_2833, NZ_CP070062_1_2898, NZ_CP070062_1_103, NZ_CP070062_1_1131, NZ_CP070062_1_1706, NZ_CP070062_1_2582, NZ_CP070062_1_126, NZ_CP070062_1_1066, NZ_CP070062_1_1099, NZ_CP070062_1_1520, NZ_CP070062_1_2483, NZ_CP070062_1_2484, NZ_CP070062_1_2424, NZ_CP070062_1_2425, NZ_CP070062_1_1656, NZ_CP070062_1_1691, NZ_CP070062_1_895, NZ_CP070062_1_3041

Subsystem: Alternate Carbon Metabolism